2013777.0 (lanl/friendlyNets): Terpenoid backbone biosynthesis
Organism: Firmicutes bacterium HGW-Firmicutes-16
11 reactions and 9 genes.
The model file names no subsystems; reactions are grouped by the subsystem or pathway that their identifiers have in BiGG, VMH, KEGG or MetaCyc, so a group may be only a fragment of its pathway.

reaction | equation | compartment | EC | gene rule | PMID
rxn03958_c0: 1-Deoxy-D-xylulose-5-phosphate isomeroreductase | 2-C-methyl-D-erythritol4-phosphate + NADP <-> 1-deoxy-D-xylulose5-phosphate + NADPH + H+ | cytosol | 1.1.1.267 | PKM73402.1 | -
rxn03907_c0: CTP: 2-C-Methyl-D-erythritol 4-phosphate cytidylyltransferase | CTP + 2-C-methyl-D-erythritol4-phosphate -> PPi + 4--cytidine5-diphospho-2-C-methyl-D-erythritol | cytosol | 2.7.7.60 | PKM73874.1 | -
rxn03908_c0: ATP:4-(Cytidine 5'-diphospho)-2-C-methyl-D-erythritol 2-phosphotransferase | 4--cytidine5-diphospho-2-C-methyl-D-erythritol + ATP -> ADP + H+ + 2-phospho-4--cytidine5-diphospho-2-C-methyl-D-erythritol | cytosol | 2.7.1.148 | PKM74246.1 | -
rxn03910_c0: 2-Phospho-4-(cytidine 5'-diphospho)-2-C-methyl-D-erythritol CMP-lyase (cyclizing) | 2-phospho-4--cytidine5-diphospho-2-C-methyl-D-erythritol <-> 2-C-methyl-D-erythritol2-4-cyclodiphosphate + CMP | cytosol | 4.6.1.12 | PKM74235.1 | -
rxn14070_c0: (E)-4-hydroxy-3-methylbut-2-en-1-yl-diphosphate:oxidized ferredoxinoxidoreductase (hydrating) | 2 H+ + 2-C-methyl-D-erythritol2-4-cyclodiphosphate + 2 Reducedferredoxin -> H2O + 1-Hydroxy-2-methyl-2-butenyl 4-diphosphate + 2 Oxidizedferredoxin | cytosol | 1.17.7.1 | - | -
rxn08352_c0: 1-hydroxy-2-methyl-2-(E)-butenyl 4-diphosphate reductase (dmpp) | 1-Hydroxy-2-methyl-2-butenyl 4-diphosphate + NADH + H+ -> DMAPP + H2O + NAD | cytosol | 1.17.1.2 | PKM73872.1 | -
rxn01213_c0: Dimethylallyl-diphosphate:isopentenyl-diphosphate | Isopentenyldiphosphate + DMAPP -> PPi + H+ + Geranyldiphosphate | cytosol | 2.5.1.1 | - | -
rxn01466_c0: Geranyl-diphosphate:isopentenyl-diphosphate geranyltrans-transferase | Geranyldiphosphate + Isopentenyldiphosphate -> PPi + H+ + Farnesyldiphosphate | cytosol | 2.5.1.10 | PKM74082.1 | -
rxn16108_c0: (2E,6E)-farnesyl-diphosphate:isopentenyl-diphosphate farnesyltranstransferase (adding 4 isopentenyl units) | 4 Isopentenyldiphosphate + Farnesyldiphosphate -> 4 PPi + 4 H+ + all-trans-Heptaprenyl diphosphate | cytosol | 2.5.1.30 | PKM73248.1 or PKM73186.1 or PKM73082.1 | -
rxn04113_c0: isopentenyl-diphosphate:NAD(P)+ oxidoreductase | NADPH + H+ + 1-Hydroxy-2-methyl-2-butenyl 4-diphosphate -> H2O + NADP + Isopentenyldiphosphate | cytosol | 1.17.1.2 | PKM73872.1 | -
rxn04308_c0: (2E,6E)-farnesyl-diphosphate:isopentenyl-diphosphate cistransferase (adding 8 isopentenyl units) | 7 Isopentenyldiphosphate + trans,trans,cis-Geranylgeranyl diphosphate -> 7 PPi + 7 H+ + Bactoprenyl diphosphate | cytosol | 2.5.1.31 | - | -

Genes: PKM73402.1, PKM74235.1, PKM74246.1, PKM73872.1, PKM73874.1, PKM74082.1, PKM73248.1, PKM73186.1, PKM73082.1